A KEGG organism pathway
Organism: Helicobacter pylori 2017 (Prokaryotes > Bacteria > Campylobacterota > Helicobacter)
The steps and any description are KEGG's general ones. This genome's genes are matched to them by orthology.
Only part of this genome's gene assignments is listed here.

Genes
rpoA (hp2017_1252): DNA-directed RNA polymerase alpha subunit [K03040; EC 2.7.7.6]
hp2017_0759: DNA-directed RNA polymerase omega subunit [K03060; EC 2.7.7.6]
rpoB (hp2017_1154): DNA-directed RNA polymerase beta subunit [K13797; EC 2.7.7.6]

Name of this pathway: RNA polymerase - Helicobacter pylori 2017
KEGG pathway hpq03020
Class: Genetic Information Processing > Transcription
